Pentose and glucuronate interconversions - Cupriavidus sp. EM10
KEGG pathway cupe00040
Organism: Cupriavidus sp. EM10 (Prokaryotes > Bacteria > Betaproteobacteria > Cupriavidus)
Genes are placed on KEGG's reference pathway by orthology. The organism may not use every step.
Only part of this genome's gene assignments is listed here.
Class: Metabolism > Carbohydrate metabolism

## Reactions
D-Glucose 1-phosphate => UDP-glucose. UTP + D-Glucose 1-phosphate <=> Diphosphate + UDP-glucose (R00289, EC 2.7.7.9). Catalysed by UTP--glucose-1-phosphate uridylyltransferase: galU (KLP38_12135).
D-Mannonate <=> 2-Dehydro-3-deoxy-D-gluconate. D-Mannonate <=> 2-Dehydro-3-deoxy-D-gluconate + H2O (R05606, EC 4.2.1.8). Catalysed by mannonate dehydratase: KLP38_09130.
D-Ribulose 5-phosphate <=> D-Xylulose 5-phosphate (R01529, EC 5.1.3.1). Catalysed by ribulose-phosphate 3-epimerase: rpe (KLP38_14995).
